1217704.0 (lanl/friendlyNets): Glycerolipid metabolism
Organism: Acinetobacter sp. NIPH 284
3 reactions and 9 genes.
The model file names no subsystems; reactions are grouped by the subsystem or pathway that their identifiers have in BiGG, VMH, KEGG or MetaCyc, so a group may be only a fragment of its pathway.

reaction | equation | compartment | EC | gene rule | PMID
rxn00615_c0: ATP:glycerol 3-phosphotransferase | ATP + Glycerol → ADP + H+ + Glycerol-3-phosphate | cytosol | 2.7.1.30 | ENW84045.1 | -
rxn00763_c0: Glycerol:NAD+ oxidoreductase | NAD + Glycerol ⇌ NADH + H+ + D-Glyceraldehyde | cytosol | 1.1.1.-, 1.1.1.1, 1.1.1.21 | ENW80109.1 or ENW82156.1 or ENW79960.1 or ENW84589.1 | -
rxn01286_c0: D-Glyceraldehyde:NAD+ oxidoreductase | H2O + NAD + D-Glyceraldehyde → NADH + 2 H+ + Glycerate | cytosol | 1.2.1.3 | ENW80157.1 or ENW79619.1 or ENW79962.1 or ENW79979.1 | -

Genes: ENW84045.1, ENW80109.1, ENW82156.1, ENW79960.1, ENW84589.1, ENW80157.1, ENW79619.1, ENW79962.1, ENW79979.1